70255.0 (lanl/friendlyNets): Fatty acid biosynthesis
Organism: Staphylococcus condimenti
31 reactions and 12 genes.
The model file names no subsystems; reactions are grouped by the subsystem or pathway that their identifiers have in BiGG, VMH, KEGG or MetaCyc, so a group may be only a fragment of its pathway.

1. (3R)-3-Hydroxybutanoyl-[acyl-carrier-protein] hydro-lyase, EC 2.3.1.85, 2.3.1.86, 4.2.1.58
   (R)-3-Hydroxyoctanoyl-[acyl-carrier protein] <=> (2E)-Octenoyl-[acp] + H2O  (cytosol)
   Genes: fabZ

2. Octanoyl-[acyl-carrier protein]:malonyl-CoA C-acyltransferase(decarboxylating, oxoacyl- and enoyl-reducing), EC 1.3.1.9, 2.3.1.86
   NADH + H+ + (2E)-Octenoyl-[acp] => Octanoyl-ACP + NAD  (cytosol)
   Genes: fabI

3. Octanoyl-[acyl-carrier protein]:malonyl-[acyl-carrier-protein] C-acyltransferase (decarboxylating), EC 2.3.1.179, 2.3.1.180, 2.3.1.41
   Octanoyl-ACP + Malonyl-acyl-carrierprotein- => CO2 + 3-oxodecanoyl-acp + ACP  (cytosol)
   Genes: fabF

4. (3R)-3-Hydroxydecanoyl-[acyl-carrier-protein]:NADP+ oxidoreductase, EC 1.1.1.100, 2.3.1.85, 2.3.1.86
   (R)-3-Hydroxydecanoyl-[acyl-carrier protein] + NADP <=> 3-oxodecanoyl-acp + NADPH + H+  (cytosol)
   Genes: fabG

5. Malonyl-CoA:[acyl-carrier-protein] S-malonyltransferase, EC 2.3.1.39, 2.3.1.85, 2.3.1.86
   H+ + Malonyl-CoA + ACP <=> CoA + Malonyl-acyl-carrierprotein-  (cytosol)
   Genes: fabD or EL167_RS08015

6. butyryl-[acyl-carrier protein]:malonyl-[acyl-carrier-protein] C-acyltransferase (decarboxylating), EC 2.3.1.179, 2.3.1.180, 2.3.1.41
   Butyryl-ACP + Malonyl-acyl-carrierprotein- => 3-Oxohexanoyl-[acp] + ACP + CO2  (cytosol)
   Genes: fabF

7. (3R)-3-Hydroxyhexanoyl-[acyl-carrier-protein]:NADP+ oxidoreductase, EC 1.1.1.100, 2.3.1.85, 2.3.1.86
   D-3-Hydroxyhexanoyl-[acp] + NADP <=> NADPH + 3-Oxohexanoyl-[acp]  (cytosol)
   Genes: fabG

8. acetyl-CoA:[acyl-carrier-protein] S-acetyltransferase, EC 2.3.1.179, 2.3.1.180, 2.3.1.38
   Acetyl-CoA + ACP <=> CoA + Acetyl-ACP  (cytosol)
   Genes: EL167_RS08015

9. Acyl-[acyl-carrier-protein]:malonyl-[acyl-carrier-protein] C-acyltransferase (decarboxylating), EC 2.3.1.179, 2.3.1.180, 2.3.1.41
   Acetyl-ACP + Malonyl-acyl-carrierprotein- => CO2 + Acetoacetyl-ACP + ACP  (cytosol)
   Genes: fabF

10. (3R)-3-Hydroxybutanoyl-[acyl-carrier protein]:NADP+ oxidoreductase, EC 1.1.1.100, 2.3.1.85, 2.3.1.86
   NADP + (R)-3-Hydroxybutanoyl-[acyl-carrier protein] <=> NADPH + Acetoacetyl-ACP  (cytosol)
   Genes: fabG

11. hexanoyl-[acyl-carrier protein]:malonyl-[acyl-carrier-protein] C-acyltransferase (decarboxylating), EC 2.3.1.179, 2.3.1.180, 2.3.1.41
   Hexanoyl-ACP + H+ + Malonyl-acyl-carrierprotein- => 3-oxooctanoyl-acp + CO2 + ACP  (cytosol)
   Genes: fabF

12. (3R)-3-Hydroxyoctanoyl-[acyl-carrier-protein]:NADP+ oxidoreductase, EC 1.1.1.100, 2.3.1.85, 2.3.1.86
   NADP + (R)-3-Hydroxyoctanoyl-[acyl-carrier protein] <=> NADPH + H+ + 3-oxooctanoyl-acp  (cytosol)
   Genes: fabG

13. FabH, EC 2.3.1.180
   Acetyl-CoA + Malonyl-acyl-carrierprotein- => Acetoacetyl-ACP + CoA + CO2  (cytosol)
   Genes: EL167_RS09945

14. Decanoyl-[acyl-carrier protein]:malonyl-[acyl-carrier-protein] C-acyltransferase (decarboxylating), EC 2.3.1.179, 2.3.1.180, 2.3.1.41
   Decanoyl-ACP + Malonyl-acyl-carrierprotein- => 3-oxododecanoyl-acp + CO2 + ACP  (cytosol)
   Genes: fabF

15. (3R)-3-Hydroxydodecanoyl-[acyl-carrier-protein]:NADP+ oxidoreductase, EC 1.1.1.100, 2.3.1.85, 2.3.1.86
   D-3-Hydroxydodecanoyl-[acp] + NADP <=> NADPH + 3-oxododecanoyl-acp  (cytosol)
   Genes: fabG

16. dodecanoyl-[acyl-carrier-protein]:malonyl-[acyl-carrier-protein] C-acyltransferase (decarboxylating), EC 2.3.1.179, 2.3.1.180, 2.3.1.41
   Dodecanoyl-ACP + Malonyl-acyl-carrierprotein- => 3-oxotetradecanoyl-acp + CO2 + ACP  (cytosol)
   Genes: fabF

17. (3R)-3-Hydroxytetradecanoyl-[acyl-carrier-protein]:NADP+ oxidoreductase, EC 1.1.1.100, 2.3.1.85, 2.3.1.86
   NADP + HMA <=> NADPH + 3-oxotetradecanoyl-acp  (cytosol)
   Genes: fabG

18. Tetradecanoyl-[acyl-carrier protein]:malonyl-[acyl-carrier-protein] C-acyltransferase (decarboxylating), EC 2.3.1.179, 2.3.1.180, 2.3.1.41
   Myristoyl-ACP + Malonyl-acyl-carrierprotein- => CO2 + 3-oxohexadecanoyl-acp + ACP  (cytosol)
   Genes: fabF

19. (3R)-3-Hydroxypalmitoyl-[acyl-carrier-protein]:NADP+ oxidoreductase, EC 1.1.1.100, 2.3.1.85, 2.3.1.86
   R-3-hydroxypalmitoyl-acyl-carrierprotein- + NADP <=> 3-oxohexadecanoyl-acp + NADPH  (cytosol)
   Genes: fabG

20. (3R)-3-Hydroxybutanoyl-[acyl-carrier-protein] hydro-lyase, EC 4.2.1.58
   (R)-3-Hydroxybutanoyl-[acyl-carrier protein] <=> But-2-enoyl-[acyl-carrier protein] + H2O  (cytosol)
   Genes: fabZ

21. Butyryl-[acyl-carrier protein]:malonyl-CoA C-acyltransferase(decarboxylating, oxoacyl- and enoyl-reducing), EC 1.3.1.9, 2.3.1.86
   NADH + 2 H+ + But-2-enoyl-[acyl-carrier protein] => NAD + Butyryl-ACP  (cytosol)
   Genes: fabI

22. (3R)-3-Hydroxypalmitoyl-[acyl-carrier-protein] hydro-lyase, EC 2.3.1.85, 2.3.1.86, 4.2.1.59
   HMA <=> (2E)-Tetradecenoyl-[acp] + H2O  (cytosol)
   Genes: fabZ

23. Tetradecanoyl-[acyl-carrier protein]:malonyl-CoA C-acyltransferase(decarboxylating, oxoacyl- and enoyl-reducing), EC 1.3.1.9, 2.3.1.86
   NADH + 2 H+ + (2E)-Tetradecenoyl-[acp] => Myristoyl-ACP + NAD  (cytosol)
   Genes: fabI

24. Decanoyl-[acyl-carrier protein]:malonyl-CoA C-acyltransferase(decarboxylating, oxoacyl- and enoyl-reducing), EC 1.3.1.9, 2.3.1.86
   (2E)-Decenoyl-[acp] + NADH + 2 H+ => NAD + Decanoyl-ACP  (cytosol)
   Genes: fabI

25. (3R)-3-Hydroxybutanoyl-[acyl-carrier-protein] hydro-lyase, EC 2.3.1.85, 2.3.1.86, 4.2.1.58
   D-3-Hydroxyhexanoyl-[acp] <=> (2E)-Hexenoyl-[acp] + H2O  (cytosol)
   Genes: fabZ

26. Hexanoyl-[acyl-carrier protein]:malonyl-CoA C-acyltransferase(decarboxylating, oxoacyl- and enoyl-reducing), EC 1.3.1.9, 2.3.1.86
   NADH + H+ + (2E)-Hexenoyl-[acp] => NAD + Hexanoyl-ACP  (cytosol)
   Genes: fabI

27. Palmitate:CoA ligase (AMP-forming), EC 6.2.1.3
   ATP + CoA + Palmitate => Palmitoyl-CoA + PPi + AMP + H+  (cytosol)
   Genes: fadD or EL167_RS01950

28. (3R)-3-Hydroxybutanoyl-[acyl-carrier-protein] hydro-lyase, EC 2.3.1.85, 2.3.1.86, 4.2.1.58
   D-3-Hydroxydodecanoyl-[acp] <=> H2O + (2E)-Dodecenoyl-[acp]  (cytosol)
   Genes: fabZ

29. Dodecanoyl-[acyl-carrier protein]:malonyl-CoA C-acyltransferase(decarboxylating, oxoacyl- and enoyl-reducing), EC 1.3.1.9, 2.3.1.86
   (2E)-Dodecenoyl-[acp] + NADH + 2 H+ => Dodecanoyl-ACP + NAD  (cytosol)
   Genes: fabI

30. Acetyl-CoA:carbon-dioxide ligase (ADP-forming), EC 6.4.1.2
   ATP + Acetyl-CoA + H2CO3 => ADP + Phosphate + H+ + Malonyl-CoA  (cytosol)
   Genes: accD or EL167_RS02120 or EL167_RS05885

31. Hexadecanoyl-[acyl-carrier protein]:malonyl-CoA C-acyltransferase(decarboxylating, oxoacyl- and enoyl-reducing), EC 1.3.1.9, 2.3.1.86
   (2E)-Hexadecenoyl-[acp] + NADH + H+ => NAD + hexadecanoyl-acp  (cytosol)
   Genes: fabI

Genes: fabZ, fabF, fabI, EL167_RS09945, fabG, fabD, EL167_RS08015, fadD, EL167_RS01950, accD, EL167_RS02120, EL167_RS05885